Butanoate metabolism - Staphylococcus epidermidis PM221
KEGG pathway sepp00650
Organism: Staphylococcus epidermidis PM221 (Prokaryotes > Bacteria > Bacilli > Staphylococcus)
Projected from a reference pathway through KEGG orthologs, so not all of it need apply to this organism.
Class: Metabolism > Carbohydrate metabolism

Reactions:
- Acetyl-CoA <=> Acetoacetyl-CoA. 2 Acetyl-CoA <=> CoA + Acetoacetyl-CoA (R00238, EC 2.3.1.9). Catalysed by acetyl-CoA C-acetyltransferase: SEB_00266, SEB_02379.
- Acetoacetyl-CoA + Acetyl-CoA => (S)-3-Hydroxy-3-methylglutaryl-CoA. (S)-3-Hydroxy-3-methylglutaryl-CoA + CoA <=> Acetyl-CoA + H2O + Acetoacetyl-CoA (R01978, EC 2.3.3.10). Catalysed by hydroxymethylglutaryl-CoA synthase: SEB_02115.
- 4-Aminobutanoate <=> Succinate semialdehyde. 4-Aminobutanoate + 2-Oxoglutarate <=> Succinate semialdehyde + L-Glutamate (R01648, EC 2.6.1.19). Catalysed by 4-aminobutyrate aminotransferase: SEB_02153.
- Propan-2-ol <=> Acetone. Propan-2-ol + NAD+ <=> Acetone + NADH + H+ (R10703, EC 1.1.1.-). Catalysed by alcohol dehydrogenase: SEB_02105.
- Succinate <=> Fumarate. Quinone + Succinate <=> Hydroquinone + Fumarate (R02164, EC 1.3.5.1). Catalysed by succinate dehydrogenase flavoprotein subunit: SEB_00819; succinate dehydrogenase iron-sulfur subunit: SEB_00820; succinate dehydrogenase cytochrome b subunit: SEB_00818.
- Pyruvate => Acetyl-CoA. Acetyl-CoA + Formate <=> CoA + Pyruvate (R00212, EC 2.3.1.54). Catalysed by formate C-acetyltransferase: SEB_00140.
- Pyruvate => (S)-2-Acetolactate. (S)-2-Acetolactate + CO2 <=> 2 Pyruvate (R00226, EC 2.2.1.6). Catalysed by acetolactate synthase I/II/III large subunit: SEB_01669, SEB_02149; acetolactate synthase I/III small subunit: SEB_01670.
- (S)-2-Acetolactate => (R)-Acetoin. (S)-2-Acetolactate <=> (R)-Acetoin + CO2 (R02948, EC 4.1.1.5). Catalysed by acetolactate decarboxylase: SEB_02148.
- (R)-Acetoin <=> (R,R)-Butane-2,3-diol. (R,R)-Butane-2,3-diol + NAD+ <=> (R)-Acetoin + NADH + H+ (R02946, EC 1.1.1.4). Catalysed by (R,R)-butanediol dehydrogenase / meso-butanediol dehydrogenase / diacetyl reductase: SEB_02026; meso-butanediol dehydrogenase / (S,S)-butanediol dehydrogenase / diacetyl reductase: SEB_00126, SEB_02225.
- Diacetyl => (R)-Acetoin. (R)-Acetoin + NAD+ <=> Diacetyl + NADH + H+ (R02855, EC 1.1.1.303). Catalysed by (R,R)-butanediol dehydrogenase / meso-butanediol dehydrogenase / diacetyl reductase: SEB_02026; meso-butanediol dehydrogenase / (S,S)-butanediol dehydrogenase / diacetyl reductase: SEB_00126, SEB_02225.
- Diacetyl => (S)-Acetoin. Diacetyl + NADH + H+ <=> (S)-Acetoin + NAD+ (R09078, EC 1.1.1.304). Catalysed by meso-butanediol dehydrogenase / (S,S)-butanediol dehydrogenase / diacetyl reductase: SEB_00126, SEB_02225.
- (S)-Acetoin <=> (S,S)-Butane-2,3-diol. (S,S)-Butane-2,3-diol + NAD+ <=> (S)-Acetoin + NADH + H+ (R03707, EC 1.1.1.76). Catalysed by meso-butanediol dehydrogenase / (S,S)-butanediol dehydrogenase / diacetyl reductase: SEB_00126, SEB_02225.
- Pyruvate => Acetyl-CoA. 2 Reduced ferredoxin + Acetyl-CoA + CO2 + 2 H+ <=> 2 Oxidized ferredoxin + Pyruvate + CoA (R01196, EC 1.2.7.11). Catalysed by 2-oxoglutarate/2-oxoacid ferredoxin oxidoreductase subunit alpha: SEB_00945; 2-oxoglutarate/2-oxoacid ferredoxin oxidoreductase subunit beta: SEB_00946.
- Butanal => Butanoyl-CoA. Butanal + CoA + NAD+ <=> Butanoyl-CoA + NADH + H+ (R01172, EC 1.2.1.10). Catalysed by acetaldehyde dehydrogenase / alcohol dehydrogenase: Alcohol dehydrogenase (SEB_00423).
- meso-2,3-Butanediol <=> (S)-Acetoin. meso-2,3-Butanediol + NAD+ <=> (S)-Acetoin + NADH + H+ (R10504, EC 1.1.1.-). Catalysed by (R,R)-butanediol dehydrogenase / meso-butanediol dehydrogenase / diacetyl reductase: SEB_02026.
- meso-2,3-Butanediol <=> (R)-Acetoin. meso-2,3-Butanediol + NAD+ <=> (R)-Acetoin + NADH + H+ (R10505, EC 1.1.1.-). Catalysed by meso-butanediol dehydrogenase / (S,S)-butanediol dehydrogenase / diacetyl reductase: SEB_00126, SEB_02225.
